Pathway: Metabolic pathways - Yoonia phaeophyticola (part 4 of 7)
KEGG pathway yphy01100
Organism: Yoonia phaeophyticola (Prokaryotes > Bacteria > Alphaproteobacteria > Yoonia)
Genes are placed on KEGG's reference pathway by orthology. The organism may not use every step.

[Formaldehyde assimilation, serine pathway (module M00346, partly present)]
(9) L-Malyl-CoA <=> Glyoxylate. Reaction R00473. No gene is listed for this step.
(10) Glyoxylate <=> Glycine. Reaction R00588 (AABB29_16675), as in step 2 of module M00346.

[Pyrimidine degradation, uracil => beta-alanine, thymine => 3-aminoisobutanoate (module M00046, partly present)]
(1) Uracil <=> 5,6-Dihydrouracil. 5,6-Dihydrouracil + NAD+ <=> Uracil + NADH + H+ (R00977, EC 1.3.1.1). Catalysed by dihydropyrimidine dehydrogenase (NAD+) subunit PreA: AABB29_11215.
(2) 5,6-Dihydrouracil <=> 3-Ureidopropionate. 5,6-Dihydrouracil + H2O <=> 3-Ureidopropionate (R02269, EC 3.5.2.2). Catalysed by dihydropyrimidinase: hydA (AABB29_03325).
(3) 3-Ureidopropionate <=> beta-Alanine. 3-Ureidopropionate + H2O <=> beta-Alanine + CO2 + Ammonia (R00905, EC 3.5.1.6). Catalysed by beta-ureidopropionase / N-carbamoyl-L-amino-acid hydrolase: AABB29_03320.
(4) New starting compound: Thymine <=> (R)-5,6-Dihydrothymine. (R)-5,6-Dihydrothymine + NAD+ <=> Thymine + NADH + H+ (R11026, EC 1.3.1.1). Catalysed by dihydropyrimidine dehydrogenase (NAD+) subunit PreA: AABB29_11215.
(5) (R)-5,6-Dihydrothymine <=> (R)-3-Ureidoisobutyrate. (R)-5,6-Dihydrothymine + H2O <=> (R)-3-Ureidoisobutyrate (R03055, EC 3.5.2.2). Catalysed by dihydropyrimidinase: hydA.
(6) (R)-3-Ureidoisobutyrate <=> (R)-3-Amino-2-methylpropanoate. (R)-3-Ureidoisobutyrate + H2O <=> (R)-3-Amino-2-methylpropanoate + CO2 + Ammonia (R04666, EC 3.5.1.6). Catalysed by beta-ureidopropionase / N-carbamoyl-L-amino-acid hydrolase: AABB29_03320.

[De novo pyrimidine biosynthesis, glutamine (+ PRPP) => UMP (module M00051, partly present)]
(1) L-Glutamine <=> Carbamoyl phosphate. 2 ATP + L-Glutamine + HCO3- + H2O <=> 2 ADP + Orthophosphate + L-Glutamate + Carbamoyl phosphate (R00575, EC 6.3.5.5). Catalysed by carbamoyl-phosphate synthase large subunit: carB (AABB29_15905); carbamoyl-phosphate synthase small subunit: carA (AABB29_14545).
(2) Carbamoyl phosphate <=> N-Carbamoyl-L-aspartate. Carbamoyl phosphate + L-Aspartate <=> Orthophosphate + N-Carbamoyl-L-aspartate (R01397, EC 2.1.3.2). Catalysed by aspartate carbamoyltransferase catalytic subunit: AABB29_05265.
(3) N-Carbamoyl-L-aspartate <=> (S)-Dihydroorotate. (S)-Dihydroorotate + H2O <=> N-Carbamoyl-L-aspartate (R01993, EC 3.5.2.3). Catalysed by dihydroorotase: pyrC (AABB29_05275), pyrC (AABB29_11970).
(4) (S)-Dihydroorotate <=> Orotate. (S)-Dihydroorotate + Quinone <=> Orotate + Hydroquinone (R01868, EC 1.3.5.2). Catalysed by dihydroorotate dehydrogenase: AABB29_09975.
(5) Orotate + 5-Phospho-alpha-D-ribose 1-diphosphate <=> Orotidine 5'-phosphate. Orotidine 5'-phosphate + Diphosphate <=> Orotate + 5-Phospho-alpha-D-ribose 1-diphosphate (R01870, EC 2.4.2.10). Catalysed by orotate phosphoribosyltransferase: AABB29_11965.
(6) Orotidine 5'-phosphate <=> UMP. Orotidine 5'-phosphate <=> UMP + CO2 (R00965, EC 4.1.1.23). Catalysed by orotidine-5'-phosphate decarboxylase: pyrF (AABB29_02280).

[Leucine degradation, leucine => acetoacetate + acetyl-CoA (module M00036, partly present)]
(1) L-Leucine <=> 4-Methyl-2-oxopentanoate. L-Leucine + 2-Oxoglutarate <=> 4-Methyl-2-oxopentanoate + L-Glutamate (R01090, EC 2.6.1.42). Catalysed by branched-chain amino acid aminotransferase: AABB29_04655, AABB29_15985.
(2) 4-Methyl-2-oxopentanoate + Enzyme N6-(lipoyl)lysine => [Dihydrolipoyllysine-residue (2-methylpropanoyl)transferase] S-(3-methylbutanoyl)dihydrolipoyllysine. Reaction R07601 then R07602. No gene is listed for this step.
(3) [Dihydrolipoyllysine-residue (2-methylpropanoyl)transferase] S-(3-methylbutanoyl)dihydrolipoyllysine <=> 3-Methylbutanoyl-CoA + Enzyme N6-(dihydrolipoyl)lysine. Reaction R04097. No gene is listed for this step.
(4) Enzyme N6-(dihydrolipoyl)lysine <=> Enzyme N6-(lipoyl)lysine. Reaction R07618 (lpdA), as in step 6 of module M00009.
(5) From the product of step 3: 3-Methylbutanoyl-CoA <=> 3-Methylcrotonyl-CoA. 3-Methylbutanoyl-CoA + FAD <=> 3-Methylcrotonyl-CoA + FADH2 (R04095, EC 1.3.8.4, 1.3.8.7). Catalysed by acyl-CoA dehydrogenase: AABB29_07770, AABB29_16040; isovaleryl-CoA dehydrogenase: AABB29_17545.
(6) 3-Methylcrotonyl-CoA <=> 3-Methylglutaconyl-CoA. ATP + 3-Methylcrotonyl-CoA + HCO3- <=> ADP + Orthophosphate + 3-Methylglutaconyl-CoA (R04138, EC 6.4.1.4). Catalysed by 3-methylcrotonyl-CoA carboxylase alpha subunit: AABB29_17510; 3-methylcrotonyl-CoA carboxylase beta subunit: AABB29_17525.
(7) 3-Methylglutaconyl-CoA <=> (S)-3-Hydroxy-3-methylglutaryl-CoA. (S)-3-Hydroxy-3-methylglutaryl-CoA <=> 3-Methylglutaconyl-CoA + H2O (R02085, EC 4.2.1.18). Catalysed by methylglutaconyl-CoA hydratase: AABB29_17495.
(8) (S)-3-Hydroxy-3-methylglutaryl-CoA <=> Acetoacetate. (S)-3-Hydroxy-3-methylglutaryl-CoA <=> Acetyl-CoA + Acetoacetate (R01360, EC 4.1.3.4). Catalysed by hydroxymethylglutaryl-CoA lyase: AABB29_17500.

[Pyrimidine deoxyribonucleotide biosynthesis, UDP => dTTP (module M00938, partly present)]
(1) UDP <=> dUDP. Reaction R02018 (AABB29_00015, AABB29_14425), as in step 7 of module M00053.
(2) dUDP <=> dUTP. Reaction R02331 (ndk), as in step 8 of module M00053.
(3) dUTP <=> dUMP. dUTP + H2O <=> dUMP + Diphosphate (R02100, EC 3.6.1.23). Catalysed by dUTP diphosphatase: dut (AABB29_18800).
(4) dUMP <=> dTMP. 5,10-Methylenetetrahydrofolate + dUMP + NADPH + H+ <=> Tetrahydrofolate + dTMP + NADP+ (R06613, EC 2.1.1.148). Catalysed by thymidylate synthase (FAD): thyX (AABB29_10425).
(5) dTMP <=> dTDP. ATP + dTMP <=> ADP + dTDP (R02094, EC 2.7.4.9). Catalysed by dTMP kinase: tmk (AABB29_17800).
(6) dTDP <=> dTTP. ATP + dTDP <=> ADP + dTTP (R02093, EC 2.7.4.6). Catalysed by nucleoside-diphosphate kinase: ndk.

[UDP-MurNAc biosynthesis, Fru-6P => UDP-MurNAc (module M00995, partly present)]
(1) D-Fructose 6-phosphate <=> D-Glucosamine 6-phosphate. Reaction R00768 (glmS), as in step 1 of module M00909.
(2) D-Glucosamine 6-phosphate <=> alpha-D-Glucosamine 1-phosphate. Reaction R02060 (glmM), as in step 2 of module M00909.
(3) alpha-D-Glucosamine 1-phosphate <=> N-Acetyl-alpha-D-glucosamine 1-phosphate. Reaction R05332 (glmU), as in step 3 of module M00909.
(4) N-Acetyl-alpha-D-glucosamine 1-phosphate <=> UDP-N-acetyl-alpha-D-glucosamine. Reaction R00416 (glmU), as in step 4 of module M00909.
(5) UDP-N-acetyl-alpha-D-glucosamine <=> UDP-N-acetyl-3-(1-carboxyvinyl)-D-glucosamine. Reaction R00660. No gene is listed for this step.
(6) UDP-N-acetyl-3-(1-carboxyvinyl)-D-glucosamine <=> UDP-N-acetylmuramate. UDP-N-acetylmuramate + NAD+ <=> UDP-N-acetyl-3-(1-carboxyvinyl)-D-glucosamine + NADH + H+ (R03191, EC 1.3.1.98). Catalysed by UDP-N-acetylmuramate dehydrogenase: murB (AABB29_10975). Alternatively: UDP-N-acetylmuramate + NADP+ <=> UDP-N-acetyl-3-(1-carboxyvinyl)-D-glucosamine + NADPH + H+ (R03192, EC 1.3.1.98). Catalysed by UDP-N-acetylmuramate dehydrogenase: murB.

[Ubiquinone biosynthesis, prokaryotes, chorismate (+ polyprenyl-PP) => ubiquinol (module M00117, partly present)]
(1) Chorismate <=> 4-Hydroxybenzoate. Reaction R01302. No gene is listed for this step.
(2) 4-Hydroxybenzoate + all-trans-Polyprenyl diphosphate <=> 4-Hydroxy-3-polyprenylbenzoate. all-trans-Polyprenyl diphosphate + 4-Hydroxybenzoate <=> 4-Hydroxy-3-polyprenylbenzoate + Diphosphate (R05000, EC 2.5.1.39). Catalysed by 4-hydroxybenzoate polyprenyltransferase: ubiA (AABB29_05330).
(3) 4-Hydroxy-3-polyprenylbenzoate <=> 2-Polyprenylphenol. Reaction R04985. No gene is listed for this step.
(4) 2-Polyprenylphenol <=> 2-Polyprenyl-6-hydroxyphenol. Reaction R08768. No gene is listed for this step.
(5) 2-Polyprenyl-6-hydroxyphenol <=> 2-Polyprenyl-6-methoxyphenol. 2-Polyprenyl-6-hydroxyphenol + S-Adenosyl-L-methionine <=> 2-Polyprenyl-6-methoxyphenol + S-Adenosyl-L-homocysteine (R08769, EC 2.1.1.222). Catalysed by 2-polyprenyl-6-hydroxyphenyl methylase / 3-demethylubiquinone-9 3-methyltransferase: ubiG (AABB29_02820).
(6) 2-Polyprenyl-6-methoxyphenol <=> 2-Methoxy-6-all-trans-polyprenyl-1,4-benzoquinol. 2-Polyprenyl-6-methoxyphenol + Oxygen <=> 2-Methoxy-6-all-trans-polyprenyl-1,4-benzoquinol + H2O (R12658, EC 1.14.13.-). Catalysed by 2-octaprenyl-6-methoxyphenol hydroxylase: AABB29_05740, AABB29_14565.
(7) 2-Methoxy-6-all-trans-polyprenyl-1,4-benzoquinol <=> 5-Methoxy-2-methyl-3-(all-trans-polyprenyl)benzene-1,4-diol. S-Adenosyl-L-methionine + 2-Methoxy-6-all-trans-polyprenyl-1,4-benzoquinol <=> S-Adenosyl-L-homocysteine + 5-Methoxy-2-methyl-3-(all-trans-polyprenyl)benzene-1,4-diol (R09737, EC 2.1.1.201). Catalysed by demethylmenaquinone methyltransferase / 2-methoxy-6-polyprenyl-1,4-benzoquinol methylase: ubiE (AABB29_01730).
(8) 5-Methoxy-2-methyl-3-(all-trans-polyprenyl)benzene-1,4-diol <=> 3-Demethylubiquinol. Reaction R12067. No gene is listed for this step.
(9) 3-Demethylubiquinol <=> Ubiquinol. S-Adenosyl-L-methionine + 3-Demethylubiquinol <=> S-Adenosyl-L-homocysteine + Ubiquinol (R12657, EC 2.1.1.64). Catalysed by 2-polyprenyl-6-hydroxyphenyl methylase / 3-demethylubiquinone-9 3-methyltransferase: ubiG.

[Pyridoxal phosphate biosynthesis, erythrose-4P => pyridoxal-P (module M00124, partly present)]
(1) D-Erythrose 4-phosphate <=> 4-Phospho-D-erythronate. Reaction R01825. No gene is listed for this step.
(2) 4-Phospho-D-erythronate <=> 2-Oxo-3-hydroxy-4-phosphobutanoate. Reaction R04210. No gene is listed for this step.
(3) 2-Oxo-3-hydroxy-4-phosphobutanoate <=> O-Phospho-4-hydroxy-L-threonine. O-Phospho-4-hydroxy-L-threonine + 2-Oxoglutarate <=> 2-Oxo-3-hydroxy-4-phosphobutanoate + L-Glutamate (R05085, EC 2.6.1.52). Catalysed by phosphoserine aminotransferase: AABB29_07295.
(4) O-Phospho-4-hydroxy-L-threonine <=> 2-Amino-3-oxo-4-phosphonooxybutyrate. O-Phospho-4-hydroxy-L-threonine + NAD+ <=> 2-Amino-3-oxo-4-phosphonooxybutyrate + NADH + H+ (R05681, EC 1.1.1.262). Catalysed by 4-hydroxythreonine-4-phosphate dehydrogenase: pdxA (AABB29_14915).
(5) 2-Amino-3-oxo-4-phosphonooxybutyrate <=> 3-Amino-2-oxopropyl phosphate. 2-Amino-3-oxo-4-phosphonooxybutyrate <=> 3-Amino-2-oxopropyl phosphate + CO2 (R07406, EC 1.1.1.262). Catalysed by 4-hydroxythreonine-4-phosphate dehydrogenase: pdxA.
(6) 3-Amino-2-oxopropyl phosphate <=> Pyridoxine phosphate. 3-Amino-2-oxopropyl phosphate + 1-Deoxy-D-xylulose 5-phosphate <=> Pyridoxine phosphate + Orthophosphate + 2 H2O (R05838, EC 2.6.99.2). Catalysed by pyridoxine 5-phosphate synthase: AABB29_05940.
(7) Pyridoxine phosphate <=> Pyridoxal phosphate. Pyridoxine phosphate + Oxygen <=> Hydrogen peroxide + Pyridoxal phosphate (R00278, EC 1.4.3.5). Catalysed by pyridoxamine 5'-phosphate oxidase: AABB29_07205, pdxH (AABB29_14460).

[Betaine degradation, bacteria, betaine => pyruvate (module M00975, partly present)]
(1) Betaine <=> N,N-Dimethylglycine. Reaction R13016. No gene is listed for this step.
(2) N,N-Dimethylglycine <=> Sarcosine. N,N-Dimethylglycine + Tetrahydrofolate + Electron-transferring flavoprotein <=> Sarcosine + 5,10-Methylenetetrahydrofolate + Reduced electron-transferring flavoprotein (R01565, EC 1.5.8.4). Catalysed by dimethylglycine dehydrogenase: AABB29_05690, AABB29_12630, AABB29_14700, AABB29_18755.
(3) Sarcosine <=> Glycine. Sarcosine + H2O + Oxygen <=> Glycine + Formaldehyde + Hydrogen peroxide (R00610, EC 1.5.3.1). Catalysed by sarcosine oxidase, subunit alpha: AABB29_15690; sarcosine oxidase, subunit beta: AABB29_15710; sarcosine oxidase, subunit delta: AABB29_15695; sarcosine oxidase, subunit gamma: AABB29_15685. Alternatively: Sarcosine + Tetrahydrofolate + Oxygen <=> Glycine + 5,10-Methylenetetrahydrofolate + Hydrogen peroxide (R12967, EC 1.5.3.24). Catalysed by sarcosine oxidase, subunit alpha: AABB29_15690; sarcosine oxidase, subunit beta: AABB29_15710; sarcosine oxidase, subunit delta: AABB29_15695; sarcosine oxidase, subunit gamma: AABB29_15685.
(4) Glycine <=> L-Serine. Reaction R00945 (glyA), as in step 1 of module M00140.
(5) L-Serine <=> Pyruvate. L-Serine <=> Pyruvate + Ammonia (R00220, EC 4.3.1.17, 4.3.1.19). Catalysed by L-serine dehydratase: AABB29_10675; threonine dehydratase: AABB29_15660, AABB29_16315, AABB29_18030.

[Methylcitrate cycle (module M00982, partly present)]
(1) Oxaloacetate + Propanoyl-CoA <=> 2-Methylcitrate. Reaction R00931. No gene is listed for this step.
(2) 2-Methylcitrate <=> 2-Methyl-trans-aconitate. Reaction R11263. No gene is listed for this step.
(3) 2-Methyl-trans-aconitate <=> (Z)-But-2-ene-1,2,3-tricarboxylate. Reaction R11264. No gene is listed for this step.
(4) (Z)-But-2-ene-1,2,3-tricarboxylate <=> (2S,3R)-3-Hydroxybutane-1,2,3-tricarboxylate. (2S,3R)-3-Hydroxybutane-1,2,3-tricarboxylate <=> (Z)-But-2-ene-1,2,3-tricarboxylate + H2O (R04425, EC 4.2.1.99). Catalysed by aconitate hydratase 2 / 2-methylisocitrate dehydratase: AABB29_00400; aconitate hydratase A / 2-methylisocitrate dehydratase: acnA.
(5) (2S,3R)-3-Hydroxybutane-1,2,3-tricarboxylate <=> Succinate. (2S,3R)-3-Hydroxybutane-1,2,3-tricarboxylate <=> Pyruvate + Succinate (R00409, EC 4.1.3.30). Catalysed by isocitrate/methylisocitrate lyase: AABB29_06950.
(6) Succinate <=> Fumarate. Reaction R02164 (sdhA, AABB29_18960, sdhC, sdhD), as in step 8 of module M00009.
(7) Fumarate <=> (S)-Malate. Reaction R01082 (fumC), as in step 9 of module M00009.
(8) (S)-Malate <=> Oxaloacetate. Reaction R00342 (mdh), as in step 10 of module M00009.

[Tyrosine degradation, tyrosine => homogentisate (module M00044, partly present)]
(1) L-Tyrosine <=> 3-(4-Hydroxyphenyl)pyruvate. L-Tyrosine + 2-Oxoglutarate <=> 3-(4-Hydroxyphenyl)pyruvate + L-Glutamate (R00734, EC 2.6.1.1, 2.6.1.9). Catalysed by aspartate aminotransferase: AABB29_09135; aspartate aminotransferase: AABB29_05140; histidinol-phosphate aminotransferase: hisC, AABB29_16655.
(2) 3-(4-Hydroxyphenyl)pyruvate <=> Homogentisate. 3-(4-Hydroxyphenyl)pyruvate + Oxygen <=> Homogentisate + CO2 (R02521, EC 1.13.11.27). Catalysed by 4-hydroxyphenylpyruvate dioxygenase: hppD (AABB29_10780).
(3) Homogentisate <=> 4-Maleylacetoacetate. Homogentisate + Oxygen <=> 4-Maleylacetoacetate (R02519, EC 1.13.11.5). Catalysed by homogentisate 1,2-dioxygenase: hmgA (AABB29_06930).
(4) 4-Maleylacetoacetate <=> 4-Fumarylacetoacetate. Reaction R03181. No gene is listed for this step.
(5) 4-Fumarylacetoacetate <=> Acetoacetate + Fumarate. Acetoacetate + Fumarate <=> 4-Fumarylacetoacetate + H2O (R01364, EC 3.7.1.2). Catalysed by fumarylacetoacetate (FAA) hydrolase: AABB29_06935.

[Phenylalanine biosynthesis, chorismate => phenylpyruvate => phenylalanine (module M00024, partly present)]
(1) Chorismate <=> Prephenate (R01715, EC 5.4.99.5). Catalysed by chorismate mutase: AABB29_18470.
(2) Prephenate <=> Phenylpyruvate. Prephenate <=> Phenylpyruvate + H2O + CO2 (R01373, EC 4.2.1.51). Catalysed by prephenate dehydratase: AABB29_16995.
(3) Phenylpyruvate <=> L-Phenylalanine. L-Phenylalanine + 2-Oxoglutarate <=> Phenylpyruvate + L-Glutamate (R00694, EC 2.6.1.1, 2.6.1.9). Catalysed by aspartate aminotransferase: AABB29_09135; aspartate aminotransferase: AABB29_05140; histidinol-phosphate aminotransferase: hisC, AABB29_16655.

[CMP-KDO biosynthesis, ribulose-5P => CMP-KDO (module M00063, partly present)]
(1) D-Ribulose 5-phosphate <=> D-Arabinose 5-phosphate. D-Arabinose 5-phosphate <=> D-Ribulose 5-phosphate (R01530, EC 5.3.1.13). Catalysed by arabinose-5-phosphate isomerase: AABB29_02650.
(2) D-Arabinose 5-phosphate <=> 3-Deoxy-D-manno-octulosonate 8-phosphate. 3-Deoxy-D-manno-octulosonate 8-phosphate + Orthophosphate <=> Phosphoenolpyruvate + D-Arabinose 5-phosphate + H2O (R03254, EC 2.5.1.55). Catalysed by 2-dehydro-3-deoxyphosphooctonate aldolase (KDO 8-P synthase): kdsA (AABB29_04910).
(3) 3-Deoxy-D-manno-octulosonate 8-phosphate <=> 3-Deoxy-D-manno-octulosonate. Reaction R03350. No gene is listed for this step.
(4) 3-Deoxy-D-manno-octulosonate <=> CMP-3-deoxy-D-manno-octulosonate. CTP + 3-Deoxy-D-manno-octulosonate <=> Diphosphate + CMP-3-deoxy-D-manno-octulosonate (R03351, EC 2.7.7.38). Catalysed by 3-deoxy-manno-octulosonate cytidylyltransferase (CMP-KDO synthetase): kdsB (AABB29_02710).

[Pantothenate biosynthesis, valine/L-aspartate => pantothenate (module M00119, partly present)]
(1) L-Valine <=> 3-Methyl-2-oxobutanoic acid. Reaction R01214 (AABB29_04655, AABB29_15985), as in step 5 of module M00019.
(2) 3-Methyl-2-oxobutanoic acid <=> 2-Dehydropantoate. 5,10-Methylenetetrahydrofolate + 3-Methyl-2-oxobutanoic acid + H2O <=> Tetrahydrofolate + 2-Dehydropantoate (R01226, EC 2.1.2.11). Catalysed by 3-methyl-2-oxobutanoate hydroxymethyltransferase: panB (AABB29_03415).
(3) 2-Dehydropantoate <=> (R)-Pantoate. Reaction R02472. No gene is listed for this step.
(4) New starting compound: L-Aspartate <=> beta-Alanine. Reaction R00489. No gene is listed for this step.
(5) (R)-Pantoate + beta-Alanine <=> Pantothenate. ATP + (R)-Pantoate + beta-Alanine <=> AMP + Diphosphate + Pantothenate (R02473, EC 6.3.2.1). Catalysed by pantoate--beta-alanine ligase: panC (AABB29_03420).

[Isoleucine biosynthesis, pyruvate => 2-oxobutanoate (module M00535, partly present)]
(1) Pyruvate <=> (R)-2-Methylmalate. Reaction R07399. No gene is listed for this step.
(2) (R)-2-Methylmalate <=> 2-Methylmaleate. (R)-2-Methylmalate <=> 2-Methylmaleate + H2O (R03896, EC 4.2.1.35). Catalysed by 3-isopropylmalate/(R)-2-methylmalate dehydratase large subunit: leuC; 3-isopropylmalate/(R)-2-methylmalate dehydratase small subunit: leuD.
(3) 2-Methylmaleate <=> D-erythro-3-Methylmalate. 2-Methylmaleate + H2O <=> D-erythro-3-Methylmalate (R03898, EC 4.2.1.35). Catalysed by 3-isopropylmalate/(R)-2-methylmalate dehydratase large subunit: leuC; 3-isopropylmalate/(R)-2-methylmalate dehydratase small subunit: leuD.
(4) D-erythro-3-Methylmalate <=> 2-Oxobutanoate. 2-Oxobutanoate + CO2 + NADH + H+ <=> D-erythro-3-Methylmalate + NAD+ (R00994, EC 1.1.1.85). Catalysed by 3-isopropylmalate dehydrogenase: leuB.

[Glycine cleavage system (module M00621, partly present)]
(1) Glycine + Lipoylprotein <=> [Protein]-S8-aminomethyldihydrolipoyllysine + CO2. Reaction R03425. No gene is listed for this step.
(2) [Protein]-S8-aminomethyldihydrolipoyllysine + Tetrahydrofolate <=> Dihydrolipoylprotein + 5,10-Methylenetetrahydrofolate + Ammonia (R04125, EC 2.1.2.10). Catalysed by glycine cleavage system T protein (aminomethyltransferase): AABB29_00915.
(3) Dihydrolipoylprotein <=> Lipoylprotein. Dihydrolipoylprotein + NAD+ <=> Lipoylprotein + NADH + H+ (R03815, EC 1.8.1.4). Catalysed by dihydrolipoyl dehydrogenase: lpdA.
(4) From the substrate of step 2: Glycine + Tetrahydrofolate <=> Ammonia + 5,10-Methylenetetrahydrofolate. Glycine + Tetrahydrofolate + NAD+ <=> 5,10-Methylenetetrahydrofolate + Ammonia + CO2 + NADH + H+ (R01221, EC 1.4.1.27). Catalysed by dihydrolipoyl dehydrogenase: lpdA; glycine cleavage system T protein (aminomethyltransferase): AABB29_00915.

[Thiamine salvage pathway, HMP/HET => TMP (module M00899, partly present)]
(1) 5-(2-Hydroxyethyl)-4-methylthiazole <=> 4-Methyl-5-(2-phosphooxyethyl)thiazole. Reaction R04448. No gene is listed for this step.
(2) New starting compound: 4-Amino-5-hydroxymethyl-2-methylpyrimidine <=> 4-Amino-2-methyl-5-(phosphooxymethyl)pyrimidine. ATP + 4-Amino-5-hydroxymethyl-2-methylpyrimidine <=> ADP + 4-Amino-2-methyl-5-(phosphooxymethyl)pyrimidine (R03471, EC 2.7.1.49). Catalysed by hydroxymethylpyrimidine/phosphomethylpyrimidine kinase: thiD (AABB29_04005).
(3) 4-Amino-2-methyl-5-(phosphooxymethyl)pyrimidine <=> 4-Amino-5-hydroxymethyl-2-methylpyrimidine diphosphate. ATP + 4-Amino-2-methyl-5-(phosphooxymethyl)pyrimidine <=> ADP + 4-Amino-5-hydroxymethyl-2-methylpyrimidine diphosphate (R04509, EC 2.7.4.7). Catalysed by hydroxymethylpyrimidine/phosphomethylpyrimidine kinase: thiD.
(4) 4-Amino-5-hydroxymethyl-2-methylpyrimidine diphosphate + 4-Methyl-5-(2-phosphooxyethyl)thiazole <=> Thiamin monophosphate. 4-Amino-5-hydroxymethyl-2-methylpyrimidine diphosphate + 4-Methyl-5-(2-phosphooxyethyl)thiazole <=> Diphosphate + Thiamin monophosphate (R03223, EC 2.5.1.3). Catalysed by thiamine-phosphate pyrophosphorylase: AABB29_04025, AABB29_14060.

[Dimethylsulfoniopropionate (DMSP) degradation, demethylation pathway, DMSP => methanethiol (module M00990, partly present)]
(1) S,S-Dimethyl-beta-propiothetin <=> 3-(Methylthio)propanoate. S,S-Dimethyl-beta-propiothetin + Tetrahydrofolate <=> 3-(Methylthio)propanoate + 5-Methyltetrahydrofolate (R10333, EC 2.1.1.269). Catalysed by dimethylsulfoniopropionate demethylase: AABB29_13535.
(2) 3-(Methylthio)propanoate <=> 3-(Methylthio)propanoyl-CoA. ATP + 3-(Methylthio)propanoate + CoA <=> AMP + Diphosphate + 3-(Methylthio)propanoyl-CoA (R10820, EC 6.2.1.44). Catalysed by 3-(methylthio)propionyl---CoA ligase: AABB29_09910.
(3) 3-(Methylthio)propanoyl-CoA <=> 3-(Methylthio)acryloyl-CoA. 3-(Methylthio)propanoyl-CoA + Acceptor <=> 3-(Methylthio)acryloyl-CoA + Reduced acceptor (R11130, EC 1.3.99.41). Catalysed by 3-(methylsulfanyl)propanoyl-CoA dehydrogenase: AABB29_03640, AABB29_09945.
(4) 3-(Methylthio)acryloyl-CoA <=> Methanethiol + Acetaldehyde. Reaction R10936. No gene is listed for this step.

[UDP-MurNAc biosynthesis, anhMurNAc => UDP-MurNAc (module M00996, partly present)]
(1) 1,6-Anhydro-N-acetyl-beta-muramate <=> N-Acetylmuramic acid 6-phosphate. ATP + 1,6-Anhydro-N-acetyl-beta-muramate + H2O <=> ADP + N-Acetylmuramic acid 6-phosphate (R12755, EC 2.7.1.170). Catalysed by anhydro-N-acetylmuramic acid kinase: AABB29_11370.
(2) N-Acetylmuramic acid 6-phosphate <=> N-Acetylmuramate. Reaction R11785. No gene is listed for this step.
(3) N-Acetylmuramate <=> N-Acetylmuramic acid alpha-1-phosphate. N-Acetylmuramate + ATP <=> N-Acetylmuramic acid alpha-1-phosphate + ADP (R11024, EC 2.7.1.221). Catalysed by N-acetylmuramate 1-kinase: AABB29_03115.
(4) N-Acetylmuramic acid alpha-1-phosphate <=> UDP-N-acetylmuramate. N-Acetylmuramic acid alpha-1-phosphate + UTP <=> UDP-N-acetylmuramate + Diphosphate (R11025, EC 2.7.7.99). Catalysed by N-acetyl-alpha-D-muramate 1-phosphate uridylyltransferase: AABB29_03110.

[Methionine degradation (module M00035, partly present)]
(1) L-Methionine <=> S-Adenosyl-L-methionine. Orthophosphate + Diphosphate + S-Adenosyl-L-methionine <=> ATP + L-Methionine + H2O (R00177, EC 2.5.1.6). Catalysed by S-adenosylmethionine synthetase: metK (AABB29_17920).
(2) S-Adenosyl-L-methionine <=> S-Adenosyl-L-homocysteine. Reaction R04858. No gene is listed for this step.
(3) S-Adenosyl-L-homocysteine <=> L-Homocysteine. S-Adenosyl-L-homocysteine + H2O <=> Adenosine + L-Homocysteine (R00192, EC 3.13.2.1). Catalysed by adenosylhomocysteinase: ahcY (AABB29_04000).
(4) L-Serine + L-Homocysteine <=> L-Cystathionine. Reaction R01290. No gene is listed for this step.

[Galactose degradation, Leloir pathway, galactose => alpha-D-glucose-1P (module M00632, partly present)]
(1) D-Galactose <=> alpha-D-Galactose (R10619, EC 5.1.3.3). Catalysed by aldose 1-epimerase: AABB29_16890.
(2) alpha-D-Galactose <=> alpha-D-Galactose 1-phosphate. Reaction R01092. No gene is listed for this step.
(3) alpha-D-Galactose 1-phosphate + UDP-glucose <=> UDP-alpha-D-galactose + D-Glucose 1-phosphate. Reaction R00955. No gene is listed for this step.
(4) UDP-alpha-D-galactose <=> UDP-glucose. UDP-glucose <=> UDP-alpha-D-galactose (R00291, EC 5.1.3.2). Catalysed by UDP-glucose 4-epimerase: galE (AABB29_01455).

[Further reactions]
  3-Oxopropanoate <=> 3-Hydroxypropanoate. 3-Hydroxypropanoate + NADP+ <=> 3-Oxopropanoate + NADPH + H+ (R09289, EC 1.1.1.-). Catalysed by 3-hydroxypropanoate dehydrogenase: AABB29_06665.
  3-Hydroxypropionyl-CoA <=> Propenoyl-CoA. 3-Hydroxypropionyl-CoA <=> Propenoyl-CoA + H2O (R03045, EC 4.2.1.17). Catalysed by 3-hydroxyacyl-CoA dehydrogenase / enoyl-CoA hydratase / 3-hydroxybutyryl-CoA epimerase: AABB29_09920.
  Propenoyl-CoA <=> Propanoyl-CoA. Propanoyl-CoA + NADP+ <=> Propenoyl-CoA + NADPH + H+ (R00919, EC 1.3.1.-). Catalysed by acrylyl-CoA reductase (NADPH): acuI (AABB29_13530).
  2-Oxoglutarate <=> L-Glutamate. L-Glutamate + NADP+ + H2O <=> 2-Oxoglutarate + Ammonia + NADPH + H+ (R00248, EC 1.4.1.13, 1.4.1.3). Catalysed by glutamate dehydrogenase (NAD(P)+): AABB29_16525; glutamate synthase (NADPH) large chain: gltB (AABB29_04705); glutamate synthase (NADPH) small chain: AABB29_04725.
  5'-Methylthioadenosine <=> S-Methyl-5-thio-D-ribose 1-phosphate. 5'-Methylthioadenosine + Orthophosphate <=> Adenine + S-Methyl-5-thio-D-ribose 1-phosphate (R01402, EC 2.4.2.28). Catalysed by 5'-methylthioadenosine phosphorylase: AABB29_19245; purine-nucleoside/S-methyl-5'-thioadenosine phosphorylase / adenosine deaminase: pgeF.
  (S)-3-Hydroxy-3-methylglutaryl-CoA <=> (R)-Mevalonate. (R)-Mevalonate + CoA + 2 NADP+ <=> (S)-3-Hydroxy-3-methylglutaryl-CoA + 2 NADPH + 2 H+ (R02082, EC 1.1.1.34). Catalysed by hydroxymethylglutaryl-CoA reductase (NADPH): AABB29_08665.
  Phosphoenolpyruvate <=> Pyruvate. ATP + Pyruvate <=> ADP + Phosphoenolpyruvate (R00200, EC 2.7.1.40). Catalysed by pyruvate kinase: pyk (AABB29_07965).
  (5S,6S)-6-Amino-5-hydroxycyclohexa-1,3-diene-1-carboxylate <=> (1R,6S)-6-Amino-5-oxocyclohex-2-ene-1-carboxylate (R09707, EC 5.3.3.17). Catalysed by trans-2,3-dihydro-3-hydroxyanthranilate isomerase: AABB29_11345.
  5-Oxopentanoate <=> Glutarate. 5-Oxopentanoate + NAD+ + H2O <=> Glutarate + NADH + H+ (R02401, EC 1.2.1.20). Catalysed by succinate-semialdehyde dehydrogenase / glutarate-semialdehyde dehydrogenase: AABB29_17105.
  Glutaryl-CoA <=> Crotonoyl-CoA. Glutaryl-CoA + Electron-transferring flavoprotein <=> Crotonoyl-CoA + Reduced electron-transferring flavoprotein + CO2 (R02488, EC 1.3.8.6). Catalysed by glutaryl-CoA dehydrogenase: AABB29_11985.
  2-Oxoadipate <=> (R)-2-Hydroxyglutarate. 2-Oxoadipate + Oxygen <=> (R)-2-Hydroxyglutarate + CO2 (R13011, EC 1.13.11.93). Catalysed by 2-oxoadipate dioxygenase/decarboxylase: AABB29_07215.
  2-Phosphoglycolate <=> Glycolate. 2-Phosphoglycolate + H2O <=> Glycolate + Orthophosphate (R01334, EC 3.1.3.18). Catalysed by phosphoglycolate phosphatase: AABB29_06445, AABB29_17555, AABB29_20465.
  Glycolate + Oxygen <=> Glyoxylate + Hydrogen peroxide (R00475, EC 1.1.3.15). Catalysed by glycolate dehydrogenase FAD-linked subunit: AABB29_09240; glycolate dehydrogenase FAD-binding subunit: AABB29_09235; glycolate dehydrogenase iron-sulfur subunit: glcF (AABB29_09230).
  Glyoxylate + L-Glutamate <=> 2-Oxoglutarate + Glycine. Glycine + 2-Oxoglutarate <=> Glyoxylate + L-Glutamate (R00372, EC 2.6.1.44). Catalysed by alanine-glyoxylate transaminase / serine-glyoxylate transaminase / serine-pyruvate transaminase: AABB29_16675.
  Glyoxylate <=> Glycine. L-Alanine + Glyoxylate <=> Pyruvate + Glycine (R00369, EC 2.6.1.44). Catalysed by alanine-glyoxylate transaminase / serine-glyoxylate transaminase / serine-pyruvate transaminase: AABB29_16675.
  Hydroxypyruvate <=> D-Glycerate. D-Glycerate + NADP+ <=> Hydroxypyruvate + NADPH + H+ (R01392, EC 1.1.1.79, 1.1.1.81). Catalysed by glyoxylate/hydroxypyruvate reductase: AABB29_00350.
  1-Deoxy-D-xylulose 5-phosphate + Iminoglycine + Thiocarboxy-[sulfur-carrier protein] <=> 2-[(2R,5Z)-2-Carboxy-4-methylthiazol-5(2H)-ylidene]ethyl phosphate. 1-Deoxy-D-xylulose 5-phosphate + Iminoglycine + Thiocarboxy-[sulfur-carrier protein] <=> 2-[(2R,5Z)-2-Carboxy-4-methylthiazol-5(2H)-ylidene]ethyl phosphate + Sulfur-carrier protein + 2 H2O (R10247, EC 2.8.1.10). Catalysed by thiazole synthase: AABB29_04020.
  4-Amino-5-hydroxymethyl-2-methylpyrimidine diphosphate + 2-(2-Carboxy-4-methylthiazol-5-yl)ethyl phosphate <=> Thiamin monophosphate. 4-Amino-5-hydroxymethyl-2-methylpyrimidine diphosphate + 2-(2-Carboxy-4-methylthiazol-5-yl)ethyl phosphate <=> Thiamin monophosphate + Diphosphate + CO2 (R10712, EC 2.5.1.3). Catalysed by thiamine-phosphate pyrophosphorylase: AABB29_04025, AABB29_14060.
  Demethylmenaquinol <=> Menaquinol. Demethylmenaquinol + S-Adenosyl-L-methionine <=> Menaquinol + S-Adenosyl-L-homocysteine (R09736, EC 2.1.1.163). Catalysed by demethylmenaquinone methyltransferase / 2-methoxy-6-polyprenyl-1,4-benzoquinol methylase: ubiE.
  D-Xylulose <=> D-Xylulose 5-phosphate. ATP + D-Xylulose <=> ADP + D-Xylulose 5-phosphate (R01639, EC 2.7.1.17). Catalysed by xylulokinase: xylB (AABB29_11230).
  trans-Cinnamate <=> cis-3-(3-Carboxyethenyl)-3,5-cyclohexadiene-1,2-diol. trans-Cinnamate + Oxygen + NADH + H+ <=> cis-3-(3-Carboxyethenyl)-3,5-cyclohexadiene-1,2-diol + NAD+ (R06783, EC 1.14.12.19). Catalysed by 3-phenylpropionate/trans-cinnamate dioxygenase ferredoxin reductase component: AABB29_04415.
  2-(1,2-Epoxy-1,2-dihydrophenyl)acetyl-CoA <=> 2-Oxepin-2(3H)-ylideneacetyl-CoA (R09837, EC 5.3.3.18). Catalysed by 2-(1,2-epoxy-1,2-dihydrophenyl)acetyl-CoA isomerase: AABB29_12545.
  3-Oxo-5,6-dehydrosuberyl-CoA <=> 5-Carboxy-2-pentenoyl-CoA. 3-Oxo-5,6-dehydrosuberyl-CoA + CoA <=> 5-Carboxy-2-pentenoyl-CoA + Acetyl-CoA (R09839, EC 2.3.1.223). Catalysed by 2-(1,2-epoxy-1,2-dihydrophenyl)acetyl-CoA isomerase: AABB29_12545.
  5-Carboxy-2-pentenoyl-CoA <=> (3S)-3-Hydroxyadipyl-CoA. 5-Carboxy-2-pentenoyl-CoA + H2O <=> (3S)-3-Hydroxyadipyl-CoA (R06942, EC 4.2.1.17). Catalysed by 3-hydroxyacyl-CoA dehydrogenase / enoyl-CoA hydratase / 3-hydroxybutyryl-CoA epimerase: AABB29_09920.
  (3S)-3-Hydroxyadipyl-CoA <=> 3-Oxoadipyl-CoA. (3S)-3-Hydroxyadipyl-CoA + NAD+ <=> 3-Oxoadipyl-CoA + NADH + H+ (R06941, EC 1.1.1.157, 1.1.1.35). Catalysed by 3-hydroxybutyryl-CoA dehydrogenase: AABB29_03755, AABB29_05825; 3-hydroxyacyl-CoA dehydrogenase / enoyl-CoA hydratase / 3-hydroxybutyryl-CoA epimerase: AABB29_09920.
  Coproporphyrin III <=> Fe-coproporphyrin III. Fe-coproporphyrin III + 2 H+ <=> Coproporphyrin III + Fe2+ (R11329, EC 4.99.1.9). Catalysed by protoporphyrin/coproporphyrin ferrochelatase: hemH.
  3-Hydroxy-L-kynurenine <=> 3-Hydroxyanthranilate. 3-Hydroxy-L-kynurenine + H2O <=> 3-Hydroxyanthranilate + L-Alanine (R02668, EC 3.7.1.3). Catalysed by kynureninase: kynU (AABB29_17665).
  Nicotinate D-ribonucleotide <=> Deamino-NAD+. ATP + Nicotinate D-ribonucleotide <=> Diphosphate + Deamino-NAD+ (R03005, EC 2.7.7.1, 2.7.7.18). Catalysed by nicotinate-nucleotide adenylyltransferase: AABB29_18720; bifunctional NMN adenylyltransferase/nudix hydrolase: AABB29_04170.
  Deamino-NAD+ <=> NAD+. ATP + Deamino-NAD+ + Ammonia <=> AMP + Diphosphate + NAD+ (R00189, EC 6.3.1.5). Catalysed by NAD+ synthase: AABB29_00215.
  Glycine <=> Iminoglycine. Glycine + Oxygen <=> Iminoglycine + Hydrogen peroxide (R07463, EC 1.4.3.19). Catalysed by glycine oxidase: AABB29_04010, AABB29_05060.
  Oxaloacetate <=> L-Aspartate. L-Aspartate + 2-Oxoglutarate <=> Oxaloacetate + L-Glutamate (R00355, EC 2.6.1.1). Catalysed by aspartate aminotransferase: AABB29_09135; aspartate aminotransferase: AABB29_05140.
  Glycine <=> 5-Aminolevulinate. Succinyl-CoA + Glycine <=> 5-Aminolevulinate + CoA + CO2 (R00830, EC 2.3.1.37). Catalysed by 5-aminolevulinate synthase: hemA (AABB29_12230).
  Sirohydrochlorin <=> Siroheme. Siroheme + 2 H+ <=> Fe2+ + Sirohydrochlorin (R02864, EC 4.99.1.4). Catalysed by uroporphyrin-III C-methyltransferase / precorrin-2 dehydrogenase / sirohydrochlorin ferrochelatase: cysG.
  N-Acetyl-L-citrulline <=> L-Citrulline. N-Acetyl-L-citrulline + H2O <=> Acetate + L-Citrulline (R09107, EC 3.5.1.16). Catalysed by acetylornithine deacetylase: argE.
  Anthraniloyl-CoA <=> 2-Methylquinolin-4-ol. Anthraniloyl-CoA + 2 Malonyl-CoA <=> 2-Methylquinolin-4-ol + 3 CO2 + 3 CoA (R12049, EC 2.3.1.-). Catalysed by acyl carrier protein: AABB29_11740, AABB29_15395.
  Indoleglycerol phosphate <=> Indole. Indoleglycerol phosphate <=> Indole + D-Glyceraldehyde 3-phosphate (R02340, EC 4.2.1.20). Catalysed by tryptophan synthase alpha chain: trpA; tryptophan synthase beta chain: trpB.
  Acetate <=> Acetyl phosphate. ATP + Acetate <=> ADP + Acetyl phosphate (R00315, EC 2.7.2.1). Catalysed by acetate kinase: AABB29_16800.
  Acetate <=> Acetyl-CoA. ATP + Acetate + CoA <=> AMP + Diphosphate + Acetyl-CoA (R00235, EC 6.2.1.1). Catalysed by acetyl-CoA synthetase: AABB29_01155, acs (AABB29_18630).
  L-Gulonate <=> L-Gulono-1,4-lactone. L-Gulono-1,4-lactone + H2O <=> L-Gulonate (R02933, EC 3.1.1.17). Catalysed by gluconolactonase: AABB29_02460.
  5,10-Methylenetetrahydrofolate <=> 5-Methyltetrahydrofolate. 5-Methyltetrahydrofolate + NAD+ <=> 5,10-Methylenetetrahydrofolate + NADH + H+ (R07168, EC 1.5.1.54). Catalysed by methylenetetrahydrofolate reductase (NADH): AABB29_13520, metF (AABB29_16605).
  Thiamin monophosphate <=> Thiamine. Thiamin monophosphate + H2O <=> Thiamine + Orthophosphate (R02135, EC 3.1.3.100). Catalysed by ribosome biogenesis GTPase / thiamine phosphate phosphatase: rsgA (AABB29_17030).
  Thiamine <=> Thiamin diphosphate. ATP + Thiamine <=> AMP + Thiamin diphosphate (R00619, EC 2.7.6.2). Catalysed by thiamine pyrophosphokinase: AABB29_10665.
  2-trans,6-trans-Farnesal <=> Farnesoic acid. 2-trans,6-trans-Farnesal + NAD+ + H2O <=> Farnesoic acid + NADH + H+ (R08146, EC 1.2.1.3). Catalysed by aldehyde dehydrogenase (NAD+): AABB29_03380, AABB29_04300, AABB29_07610.
  5-Hydroxyisourate <=> 5-Hydroxy-2-oxo-4-ureido-2,5-dihydro-1H-imidazole-5-carboxylate. 5-Hydroxyisourate + H2O <=> 5-Hydroxy-2-oxo-4-ureido-2,5-dihydro-1H-imidazole-5-carboxylate (R06601, EC 3.5.2.17). Catalysed by 5-hydroxyisourate hydrolase: uraH (AABB29_16895).
  (S)-Allantoin <=> Allantoate. (S)-Allantoin + H2O <=> Allantoate (R02425, EC 3.5.2.5). Catalysed by allantoinase: puuE (AABB29_07660).
  L-Threonine <=> 2-Oxobutanoate. L-Threonine <=> 2-Oxobutanoate + Ammonia (R00996, EC 4.3.1.19). Catalysed by threonine dehydratase: AABB29_15660, AABB29_16315, AABB29_18030.
  UDP-N-acetyl-alpha-D-glucosamine <=> N-Acetyl-D-mannosamine. UDP-N-acetyl-alpha-D-glucosamine + H2O <=> N-Acetyl-D-mannosamine + UDP (R00414, EC 3.2.1.183). Catalysed by UDP-N-acetylglucosamine 2-epimerase (hydrolysing): neuC (AABB29_19160).
